671267.0 (lanl/friendlyNets): Galactose metabolism
Organism: Phocaeicola sartorii
10 reactions and 26 genes.
The model file names no subsystems; reactions are grouped by the subsystem or pathway that their identifiers have in BiGG, VMH, KEGG or MetaCyc, so a group may be only a fragment of its pathway.

1. ATP:D-tagatose-6-phosphate 1-phosphotransferase (rxn02314_c0), EC 2.7.1.11, 2.7.1.144, 2.7.1.56
   D-Tagatose 6-phosphate + ATP -> D-Tagatose 1,6-biphosphate + ADP + H+  (cytosol)
   Genes: EOS16491.1 or EOS11720.1

2. UDPglucose 4-epimerase (rxn00214_c0), EC 5.1.3.2
   UDP-glucose <-> UDP-galactose  (cytosol)
   Genes: EOS08836.1 or EOS12492.1 or EOS13883.1 or EOS13065.1 or EOS12282.1

3. UDP-D-galactopyranose furanomutase (rxn00358_c0), EC 5.4.99.9
   UDP-galactose <-> UDP-D-galacto-1,4-furanose  (cytosol)
   Genes: EOS16511.1

4. Protein-N(pai)-phosphohistidine:sugar N(pai)-phosphotransferase (rxn06934_c0), EC 2.7.1.69
   Dulcose + Protein N-pros-phosphohistidine <-> Protein histidine + Galactitol 1-phosphate  (cytosol)
   Genes: EOS09894.1

5. N-Acetyl-D-galactosamine 6-phosphate amidohydrolase (rxn03504_c0), EC 3.5.1.25
   N-Acetyl-D-galactosamine 6-phosphate + H2O <-> D-Galactosamine 6-phosphate + Acetate  (cytosol)
   Genes: EOS08071.1 or EOS09148.1 or EOS13385.1 or EOS09844.1 or EOS07432.1 or EOS13423.1

6. a-galactosidase (stachyose) (rxn02596_c0), EC 3.2.1.22
   Stachyose + H2O -> Galactose + Melitose  (cytosol)
   Genes: EOS09926.1 or EOS15077.1 or EOS14877.1 or EOS16674.1 or EOS11387.1 or EOS14261.1 or EOS14856.1 or EOS14848.1 or EOS08980.1 or EOS11997.1

7. melibiose galactohydrolase (rxn00817_c0), EC 3.2.1.22
   Melibiose + H2O <-> D-Glucose + Galactose  (cytosol)
   Genes: EOS09926.1 or EOS15077.1 or EOS14877.1 or EOS16674.1 or EOS11387.1 or EOS14261.1 or EOS14856.1 or EOS14848.1 or EOS08980.1 or EOS11997.1

8. ATP:D-galactose 1-phosphotransferase (rxn00808_c0), EC 2.7.1.6
   ATP + Galactose -> D-Galactose 1-phosphate + ADP + H+  (cytosol)
   Genes: EOS11891.1

9. Raffinose galactohydrolase (rxn00818_c0), EC 3.2.1.22
   Melitose + H2O -> Sucrose + Galactose  (cytosol)
   Genes: EOS09926.1 or EOS15077.1 or EOS14877.1 or EOS16674.1 or EOS11387.1 or EOS14261.1 or EOS14856.1 or EOS14848.1 or EOS08980.1 or EOS11997.1

10. rxn03838 (rxn03838_c0), EC 3.2.1.22
   Manninotriose + H2O -> Galactose + Melibiose  (cytosol)
   Genes: EOS09926.1 or EOS15077.1 or EOS14877.1 or EOS16674.1 or EOS11387.1 or EOS14261.1 or EOS14856.1 or EOS14848.1 or EOS08980.1 or EOS11997.1

Genes: EOS16491.1, EOS11720.1, EOS08836.1, EOS12492.1, EOS13883.1, EOS13065.1, EOS12282.1, EOS16511.1, EOS09894.1, EOS09926.1, EOS15077.1, EOS14877.1, EOS16674.1, EOS11387.1, EOS14261.1, EOS14856.1, EOS14848.1, EOS08980.1, EOS11997.1, EOS08071.1, EOS09148.1, EOS13385.1, EOS09844.1, EOS07432.1, EOS13423.1, EOS11891.1